# Metabolic pathways - Streptococcus iniae YSFST01-82 (part 3 of 4)
KEGG pathway siz01100
Organism: Streptococcus iniae YSFST01-82 (Prokaryotes > Bacteria > Bacilli > Streptococcus)
Derived from the reference map by orthology, which does not show that the pathway is active here.

Further reactions
* UDP-N-acetyl-alpha-D-glucosamine <=> UDP-2-acetamido-4-dehydro-2,6-dideoxyglucose. UDP-N-acetyl-alpha-D-glucosamine <=> UDP-2-acetamido-4-dehydro-2,6-dideoxyglucose + H2O (R10266, EC 4.2.1.135). Catalysed by UDP-N-acetylglucosamine 4,6-dehydratase: SI82_04255.
* (Gal)1 (GlcNAc)2 (S)1 <=> (Gal)1 (GlcNAc)1 (S)1. G13074 + H2O <=> G01391 + N-Acetyl-D-glucosamine (R07809, EC 3.2.1.52). Catalysed by hexosaminidase: SI82_01860.
* (Gal)1 (GlcNAc)2 (S)2 <=> (Gal)1 (GlcNAc)1 (S)1. G13073 + H2O <=> G01391 + N-Acetyl-D-glucosamine 6-sulfate (R07810, EC 3.2.1.52). Catalysed by hexosaminidase: SI82_01860.
* Ammonia <=> L-Glutamine. ATP + L-Glutamate + Ammonia <=> ADP + Orthophosphate + L-Glutamine (R00253, EC 6.3.1.2). Catalysed by glutamine synthetase: SI82_08960.
* Chorismate <=> Anthranilate. Chorismate + Ammonia <=> Anthranilate + Pyruvate + H2O (R00985, EC 4.1.3.27). Catalysed by anthranilate synthase component II: SI82_01585.
* Chorismate <=> Anthranilate. Chorismate + L-Glutamine <=> Anthranilate + Pyruvate + L-Glutamate (R00986, EC 4.1.3.27). Catalysed by anthranilate synthase component II: SI82_01585.
* L-Tyrosine <=> 3-(4-Hydroxyphenyl)pyruvate. L-Tyrosine + 2-Oxoglutarate <=> 3-(4-Hydroxyphenyl)pyruvate + L-Glutamate (R00734, EC 2.6.1.9). Catalysed by histidinol-phosphate aminotransferase: SI82_06195.
* D-Galacturonate <=> D-Tagaturonate (R01983, EC 5.3.1.12). Catalysed by glucuronate isomerase: SI82_03445.
* L-Serine <=> Pyruvate. L-Serine <=> Pyruvate + Ammonia (R00220, EC 4.3.1.17). Catalysed by L-serine dehydratase: SI82_10020, SI82_10025.
* Decaprenol phosphate + UDP-N-acetyl-D-glucosamine <=> GlcNAc-pyrophosphoryldecaprenol. UDP-N-acetyl-D-glucosamine + Decaprenol phosphate <=> UMP + GlcNAc-pyrophosphoryldecaprenol (R12075, EC 2.7.8.35). Catalysed by UDP-GlcNAc:undecaprenyl-phosphate/decaprenyl-phosphate GlcNAc-1-phosphate transferase: SI82_02300.
* S-Adenosyl-L-methionine <=> S-Adenosyl-L-homocysteine. S-Adenosyl-L-methionine + DNA cytosine <=> S-Adenosyl-L-homocysteine + 5-Methylcytosine in DNA (R04858, EC 2.1.1.37). Catalysed by DNA (cytosine-5)-methyltransferase 1: SI82_02730.
* 1D-myo-Inositol 3-phosphate <=> myo-Inositol. 1D-myo-Inositol 3-phosphate + H2O <=> myo-Inositol + Orthophosphate (R01187, EC 3.1.3.25). Catalysed by myo-inositol-1(or 4)-monophosphatase: SI82_04625.
* Dihydrolipoylprotein <=> Lipoylprotein. Dihydrolipoylprotein + NAD+ <=> Lipoylprotein + NADH + H+ (R03815, EC 1.8.1.4). Catalysed by dihydrolipoyl dehydrogenase: SI82_04025.
* 1-Acyl-sn-glycerol 3-phosphate <=> Phosphatidate. Phosphatidate + CoA <=> 1-Acyl-sn-glycerol 3-phosphate + Acyl-CoA (R02241, EC 2.3.1.51). Catalysed by 1-acyl-sn-glycerol-3-phosphate acyltransferase: SI82_03195.
* (S)-1-Pyrroline-5-carboxylate <=> L-Proline. L-Proline + NAD+ <=> (S)-1-Pyrroline-5-carboxylate + NADH + H+ (R01248, EC 1.5.1.2). Catalysed by pyrroline-5-carboxylate reductase: SI82_00895.
* Chorismate <=> Prephenate (R01715, EC 5.4.99.5). Catalysed by chorismate mutase: SI82_06175.
* Phenylpyruvate <=> L-Phenylalanine. L-Phenylalanine + 2-Oxoglutarate <=> Phenylpyruvate + L-Glutamate (R00694, EC 2.6.1.9). Catalysed by histidinol-phosphate aminotransferase: SI82_06195.
* Succinate semialdehyde <=> Succinate. Succinate semialdehyde + NAD+ + H2O <=> Succinate + NADH + H+ (R00713, EC 1.2.1.16). Catalysed by succinate-semialdehyde dehydrogenase / glutarate-semialdehyde dehydrogenase: SI82_04175.
* Succinate semialdehyde <=> Succinate. Succinate semialdehyde + NADP+ + H2O <=> Succinate + NADPH + H+ (R00714, EC 1.2.1.16, 1.2.1.79). Catalysed by succinate-semialdehyde dehydrogenase / glutarate-semialdehyde dehydrogenase: SI82_04175.
* alpha-D-Glucose 6-phosphate <=> D-Glucose 1-phosphate. D-Glucose 1-phosphate <=> alpha-D-Glucose 6-phosphate (R00959, EC 5.4.2.2). Catalysed by phosphoglucomutase: SI82_04735.
* Phosphatidate <=> CDP-diacylglycerol. CTP + Phosphatidate <=> Diphosphate + CDP-diacylglycerol (R01799, EC 2.7.7.41). Catalysed by phosphatidate cytidylyltransferase: SI82_01730.
* Dihydrolipoylprotein <=> Enzyme N6-(dihydrolipoyl)lysine. Dihydrolipoylprotein + Lipoyl-carrier protein E2 <=> Glycine cleavage system H + Enzyme N6-(dihydrolipoyl)lysine (R12432, EC 2.3.1.204). Catalysed by lipoyl-[GcvH]:protein N-lipoyltransferase: SI82_04755.
* Hexadecanoic acid <=> Palmitoyl-CoA. ATP + Hexadecanoic acid + CoA <=> AMP + Palmitoyl-CoA + Diphosphate (R01280, EC 6.2.1.3). Catalysed by long-chain-fatty-acid---CoA ligase: SI82_03605.
* D-Ribose 5-phosphate <=> 5-Phospho-alpha-D-ribose 1-diphosphate. ATP + D-Ribose 5-phosphate <=> AMP + 5-Phospho-alpha-D-ribose 1-diphosphate (R01049, EC 2.7.6.1). Catalysed by ribose-phosphate pyrophosphokinase: SI82_00255, SI82_05230.
* 2-Oxoadipate <=> Glutaryl-CoA. 2-Oxoadipate + CoA + NAD+ <=> Glutaryl-CoA + CO2 + NADH + H+ (R01933, EC 1.2.1.-). Catalysed by dihydrolipoyl dehydrogenase: SI82_04025.
* Malonyl-[acyl-carrier protein] + Hexadecanoyl-[acp] <=> 3-Oxostearoyl-[acp]. Hexadecanoyl-[acp] + Malonyl-[acyl-carrier protein] <=> 3-Oxostearoyl-[acp] + Acyl-carrier protein + CO2 (R07762, EC 2.3.1.179). Catalysed by 3-oxoacyl-[acyl-carrier-protein] synthase II: SI82_08300.
* 3-Oxostearoyl-[acp] <=> (3R)-3-Hydroxyoctadecanoyl-[acyl-carrier protein]. 3-Oxostearoyl-[acp] + NADPH + H+ <=> (3R)-3-Hydroxyoctadecanoyl-[acyl-carrier protein] + NADP+ (R07763, EC 1.1.1.100). Catalysed by 3-oxoacyl-[acyl-carrier protein] reductase: fabG, SI82_08305.
* (3R)-3-Hydroxyoctadecanoyl-[acyl-carrier protein] <=> (2E)-Octadecenoyl-[acp]. (3R)-3-Hydroxyoctadecanoyl-[acyl-carrier protein] <=> (2E)-Octadecenoyl-[acp] + H2O (R07764, EC 2.3.1.-, 4.2.1.-). Catalysed by 3-hydroxyacyl-[acyl-carrier-protein] dehydratase: SI82_08290.
* (2E)-Octadecenoyl-[acp] <=> Octadecanoyl-[acyl-carrier protein]. (2E)-Octadecenoyl-[acp] + NADH + H+ <=> Octadecanoyl-[acyl-carrier protein] + NAD+ (R07765, EC 1.3.1.9). Catalysed by enoyl-[acyl-carrier protein] reductase II: SI82_08315.
* Octanoic acid <=> [Lipoyl-carrier protein E2]-N6-octanoyl-L-lysine. ATP + Octanoic acid + Lipoyl-carrier protein E2 <=> [Lipoyl-carrier protein E2]-N6-octanoyl-L-lysine + AMP + Diphosphate (R12429, EC 6.3.1.20). Catalysed by lipoate---protein ligase: SI82_04030.
* Retinol <=> Retinal. Retinol + NAD+ <=> Retinal + NADH + H+ (R02124, EC 1.1.1.1). Catalysed by alcohol dehydrogenase, propanol-preferring: adhP (SI82_00705).
* CoA <=> Acyl-carrier protein. CoA + Apo-[acyl-carrier protein] <=> Adenosine 3',5'-bisphosphate + Acyl-carrier protein (R01625, EC 2.7.8.7). Catalysed by holo-[acyl-carrier protein] synthase: SI82_08545.
* Propanoyl-CoA <=> Propanoyl phosphate. Propanoyl-CoA + Orthophosphate <=> Propanoyl phosphate + CoA (R00921, EC 2.3.1.8). Catalysed by phosphate acetyltransferase: eutD; putative phosphotransacetylase: SI82_01405.
* Propanoyl-CoA <=> 2-Methylacetoacetyl-CoA. Propanoyl-CoA + Acetyl-CoA <=> CoA + 2-Methylacetoacetyl-CoA (R00927, EC 2.3.1.16). Catalysed by acetyl-CoA acyltransferase: SI82_03625.
* 2-Oxoglutaramate <=> 2-Oxoglutarate. 2-Oxoglutaramate + H2O <=> 2-Oxoglutarate + Ammonia (R00269, EC 3.5.1.3). Catalysed by omega-amidase: SI82_03310.
* L-Glutamate <=> D-Glutamate (R00260, EC 5.1.1.3). Catalysed by glutamate racemase: SI82_07495.
* Pyridoxine <=> Pyridoxine phosphate. ATP + Pyridoxine <=> ADP + Pyridoxine phosphate (R01909, EC 2.7.1.35). Catalysed by pyridoxine kinase: SI82_02175.
* Ammonia <=> Carbamoyl phosphate. ATP + Ammonia + HCO3- <=> ADP + Carbamoyl phosphate + H2O (R00150, EC 2.7.2.2). Catalysed by carbamate kinase: SI82_02830, SI82_09045.
* Acetyl phosphate <=> Acetate. Acetyl phosphate + H2O <=> Acetate + Orthophosphate (R00317, EC 3.6.1.7). Catalysed by acylphosphatase: SI82_07525.
* Pyruvate <=> Acetyl-CoA. Acetyl-CoA + Formate <=> CoA + Pyruvate (R00212, EC 2.3.1.54). Catalysed by formate C-acetyltransferase: SI82_08715.
* Pyruvate <=> (S)-Lactate. (S)-Lactate + NAD+ <=> Pyruvate + NADH + H+ (R00703, EC 1.1.1.27). Catalysed by L-lactate dehydrogenase: SI82_05080, SI82_05745.
* Pyruvate <=> (R)-Lactate. (R)-Lactate + NAD+ <=> Pyruvate + NADH + H+ (R00704, EC 1.1.1.28). Catalysed by D-lactate dehydrogenase: SI82_04870.
* Pyruvate <=> L-Cysteine. L-Cysteine + H2O <=> Hydrogen sulfide + Pyruvate + Ammonia (R00782, EC 4.4.1.13). Catalysed by cysteine-S-conjugate beta-lyase: SI82_09585.
* L-Cystine <=> Thiocysteine. L-Cystine + H2O <=> Pyruvate + Ammonia + Thiocysteine (R02408, EC 4.4.1.13). Catalysed by cysteine-S-conjugate beta-lyase: SI82_09585.
* D-Alanine <=> D-Alanyl-D-alanine. ATP + 2 D-Alanine <=> ADP + Orthophosphate + D-Alanyl-D-alanine (R01150, EC 6.3.2.4). Catalysed by D-alanine-D-alanine ligase: SI82_03135.
* D-Alanine <=> O-D-Alanyl-poly(ribitol phosphate). ATP + D-Alanine + Poly(ribitol phosphate) <=> AMP + Diphosphate + O-D-Alanyl-poly(ribitol phosphate) (R02718, EC 6.1.1.13). Catalysed by D-alanine--poly(phosphoribitol) ligase subunit 1: SI82_03735; D-alanine--poly(phosphoribitol) ligase subunit 2: SI82_03745.
* L-Cysteine + [Enzyme]-cysteine <=> [Enzyme]-S-sulfanylcysteine. [Enzyme]-cysteine + L-Cysteine <=> [Enzyme]-S-sulfanylcysteine + L-Alanine (R07460, EC 2.8.1.7). Catalysed by cysteine desulfurase: SI82_05235, SI82_05730.
* Phosphoenolpyruvate <=> Pyruvate. Nucleoside triphosphate + Pyruvate <=> NDP + Phosphoenolpyruvate (R02320, EC 2.7.1.40). Catalysed by pyruvate kinase: SI82_04455.
* Oxaloacetate <=> Pyruvate. Oxaloacetate + 2 Sodium cation <=> Pyruvate + CO2 + 2 Sodium cation (R12212, EC 7.2.4.2). Catalysed by oxaloacetate decarboxylase (Na+ extruding) subunit alpha: SI82_02090; carboxybiotin decarboxylase: SI82_02060.
* 2-Oxoglutarate <=> Succinyl-CoA. 2-Oxoglutarate + CoA + NAD+ <=> Succinyl-CoA + CO2 + NADH + H+ (R08549, EC 1.2.1.105). Catalysed by dihydrolipoyl dehydrogenase: SI82_04025.
* 2-Phenylacetamide <=> Phenylacetic acid. 2-Phenylacetamide + H2O <=> Phenylacetic acid + Ammonia (R02540, EC 3.5.1.4). Catalysed by amidase: SI82_01595, SI82_04345.
* GTP <=> Guanosine 3'-diphosphate 5'-triphosphate. ATP + GTP <=> AMP + Guanosine 3'-diphosphate 5'-triphosphate (R00429, EC 2.7.6.5). Catalysed by GTP diphosphokinase / guanosine-3',5'-bis(diphosphate) 3'-diphosphatase: SI82_01650; GTP pyrophosphokinase: SI82_05220.
* Guanosine 3',5'-bis(diphosphate) <=> GDP. Guanosine 3',5'-bis(diphosphate) + H2O <=> GDP + Diphosphate (R00336, EC 3.1.7.2). Catalysed by GTP diphosphokinase / guanosine-3',5'-bis(diphosphate) 3'-diphosphatase: SI82_01650.
* GDP <=> GTP. GTP + Pyruvate <=> GDP + Phosphoenolpyruvate (R00430, EC 2.7.1.40). Catalysed by pyruvate kinase: SI82_04455.
* Guanine <=> GMP. GMP + Diphosphate <=> Guanine + 5-Phospho-alpha-D-ribose 1-diphosphate (R01229, EC 2.4.2.22, 2.4.2.8). Catalysed by hypoxanthine phosphoribosyltransferase: SI82_00065; xanthine phosphoribosyltransferase: SI82_05170.
* Xanthine <=> Xanthosine 5'-phosphate. Xanthosine 5'-phosphate + Diphosphate <=> Xanthine + 5-Phospho-alpha-D-ribose 1-diphosphate (R02142, EC 2.4.2.22, 2.4.2.8). Catalysed by hypoxanthine phosphoribosyltransferase: SI82_00065; xanthine phosphoribosyltransferase: SI82_05170.
* Xanthosine 5'-phosphate <=> Xanthosine. Xanthosine 5'-phosphate + H2O <=> Xanthosine + Orthophosphate (R02719, EC 3.1.3.5). Catalysed by 5'-nucleotidase: SI82_05515.
* Xanthosine <=> Xanthine. Xanthosine + Orthophosphate <=> Xanthine + alpha-D-Ribose 1-phosphate (R02297, EC 2.4.2.1). Catalysed by purine-nucleoside phosphorylase: SI82_04215; purine-nucleoside phosphorylase: SI82_04220.
* dGTP <=> dGMP. dGTP + H2O <=> dGMP + Diphosphate (R01855, EC 3.6.1.-). Catalysed by XTP/dITP diphosphohydrolase: SI82_07490.
* Deoxyguanosine <=> dGMP. dGMP + H2O <=> Deoxyguanosine + Orthophosphate (R01968, EC 3.1.3.5). Catalysed by 5'-nucleotidase: SI82_05515.
* Deoxyguanosine <=> Guanine. Deoxyguanosine + Orthophosphate <=> Guanine + 2-Deoxy-D-ribose 1-phosphate (R01969, EC 2.4.2.1). Catalysed by purine-nucleoside phosphorylase: SI82_04215; purine-nucleoside phosphorylase: SI82_04220.
* GTP <=> dGTP. GTP + Formate <=> dGTP + CO2 + H2O (R11633, EC 1.1.98.6). Catalysed by ribonucleoside-triphosphate reductase (formate): SI82_09785.
* Dihydrofolate <=> Folate. Dihydrofolate + NAD+ <=> Folate + NADH + H+ (R02235, EC 1.5.1.3). Catalysed by dihydrofolate reductase: SI82_05465.
* Folate <=> Tetrahydrofolate. Tetrahydrofolate + 2 NAD+ <=> Folate + 2 NADH + 2 H+ (R00937, EC 1.5.1.3). Catalysed by dihydrofolate reductase: SI82_05465.
* Tetrahydrofolate <=> Folinic acid. Folinic acid + L-Glutamate <=> Tetrahydrofolate + N-Formyl-L-glutamate (R03189, EC 2.1.2.5). Catalysed by glutamate formiminotransferase / 5-formyltetrahydrofolate cyclo-ligase: SI82_06490.
* Folinic acid <=> 5,10-Methenyltetrahydrofolate. ATP + Folinic acid + H+ <=> ADP + Orthophosphate + 5,10-Methenyltetrahydrofolate (R02301, EC 6.3.3.2). Catalysed by glutamate formiminotransferase / 5-formyltetrahydrofolate cyclo-ligase: SI82_06490; 5-formyltetrahydrofolate cyclo-ligase: SI82_09360.
* Tetrahydrofolate <=> 10-Formyltetrahydrofolate. L-Methionyl-tRNA + 10-Formyltetrahydrofolate <=> Tetrahydrofolate + N-Formylmethionyl-tRNA (R03940, EC 2.1.2.9). Catalysed by methionyl-tRNA formyltransferase: SI82_07870.
* Folate <=> Tetrahydrofolate. Tetrahydrofolate + 2 NADP+ <=> Folate + 2 NADPH + 2 H+ (R00940, EC 1.5.1.3). Catalysed by dihydrofolate reductase: SI82_05465.
* Dihydrofolate <=> Folate. Dihydrofolate + NADP+ <=> Folate + NADPH + H+ (R02236, EC 1.5.1.3). Catalysed by dihydrofolate reductase: SI82_05465.
* Adenosine <=> Adenine. Adenosine + Orthophosphate <=> Adenine + alpha-D-Ribose 1-phosphate (R01561, EC 2.4.2.1). Catalysed by purine-nucleoside phosphorylase: SI82_04215; purine-nucleoside phosphorylase: SI82_04220.
* AMP <=> Adenine. AMP + Diphosphate <=> Adenine + 5-Phospho-alpha-D-ribose 1-diphosphate (R00190, EC 2.4.2.7). Catalysed by adenine phosphoribosyltransferase: SI82_03875.
* dATP <=> dADP. dATP + Pyruvate <=> dADP + Phosphoenolpyruvate (R01138, EC 2.7.1.40). Catalysed by pyruvate kinase: SI82_04455.
* dADP <=> dAMP. ATP + dAMP <=> ADP + dADP (R01547, EC 2.7.4.3). Catalysed by adenylate kinase: SI82_00500.
* dAMP <=> Deoxyadenosine. dAMP + H2O <=> Deoxyadenosine + Orthophosphate (R02088, EC 3.1.3.5). Catalysed by 5'-nucleotidase: SI82_05515.
* Deoxyadenosine <=> Adenine. Deoxyadenosine + Orthophosphate <=> Adenine + 2-Deoxy-D-ribose 1-phosphate (R02557, EC 2.4.2.1). Catalysed by purine-nucleoside phosphorylase: SI82_04215; purine-nucleoside phosphorylase: SI82_04220.
* ATP <=> dATP. ATP + Formate <=> dATP + CO2 + H2O (R11634, EC 1.1.98.6). Catalysed by ribonucleoside-triphosphate reductase (formate): SI82_09785.
* L-Methionine <=> L-Methionine S-oxide. L-Methionine + Thioredoxin disulfide + H2O <=> L-Methionine S-oxide + Thioredoxin (R02025, EC 1.8.4.14). Catalysed by L-methionine (R)-S-oxide reductase: SI82_03390.
* 1-(5'-Phosphoribosyl)-5-amino-4-imidazolecarboxamide <=> 5-Amino-4-imidazolecarboxyamide. 1-(5'-Phosphoribosyl)-5-amino-4-imidazolecarboxamide + Diphosphate <=> 5-Amino-4-imidazolecarboxyamide + 5-Phospho-alpha-D-ribose 1-diphosphate (R04378, EC 2.4.2.7). Catalysed by adenine phosphoribosyltransferase: SI82_03875.
* Hypoxanthine <=> Deoxyinosine. Deoxyinosine + Orthophosphate <=> Hypoxanthine + 2-Deoxy-D-ribose 1-phosphate (R02748, EC 2.4.2.1). Catalysed by purine-nucleoside phosphorylase: SI82_04215; purine-nucleoside phosphorylase: SI82_04220.
* IMP <=> Hypoxanthine. IMP + Diphosphate <=> Hypoxanthine + 5-Phospho-alpha-D-ribose 1-diphosphate (R01132, EC 2.4.2.8). Catalysed by hypoxanthine phosphoribosyltransferase: SI82_00065.
* IMP <=> GMP. IMP + Ammonia + NADP+ <=> GMP + NADPH + H+ (R01134, EC 1.7.1.7). Catalysed by GMP reductase: SI82_05175.
* Dimethylallyl diphosphate <=> tRNA containing 6-isopentenyladenosine. Dimethylallyl diphosphate + tRNA adenine <=> Diphosphate + tRNA containing 6-isopentenyladenosine (R01122, EC 2.5.1.75). Catalysed by tRNA dimethylallyltransferase: SI82_03845.
* 3-Methyl-2-oxobutanoic acid <=> L-Valine. L-Valine + Pyruvate <=> 3-Methyl-2-oxobutanoic acid + L-Alanine (R01215, EC 2.6.1.66). Catalysed by alanine-synthesizing transaminase: SI82_08455.
* 2-Oxobutanoate <=> Propanoyl-CoA. 2-Oxobutanoate + CoA <=> Propanoyl-CoA + Formate (R06987, EC 2.3.1.54). Catalysed by formate C-acetyltransferase: SI82_08715.
* D-Fructose <=> D-Fructose 6-phosphate. ATP + D-Fructose <=> ADP + D-Fructose 6-phosphate (R00760, EC 2.7.1.4). Catalysed by fructokinase: SI82_08560.
* D-Fructose 1-phosphate <=> Glycerone phosphate. D-Fructose 1-phosphate <=> Glycerone phosphate + D-Glyceraldehyde (R02568, EC 4.1.2.13). Catalysed by fructose-bisphosphate aldolase, class II: SI82_01175, SI82_02250.
* D-Fructose 1-phosphate <=> D-Fructose 1,6-bisphosphate. ATP + D-Fructose 1-phosphate <=> ADP + D-Fructose 1,6-bisphosphate (R13203, EC 2.7.1.56). Catalysed by 1-phosphofructokinase: SI82_05595.
* D-Mannose <=> D-Mannose 6-phosphate. Protein N(pi)-phospho-L-histidine + D-Mannose <=> Protein histidine + D-Mannose 6-phosphate (R02630, EC 2.7.1.191). Catalysed by mannose PTS system EIIA component: SI82_00320; mannose PTS system EIIAB component: SI82_08240; mannose PTS system EIIC component: SI82_00310, SI82_08245; mannose PTS system EIID component: SI82_00315, SI82_08250.
* D-Fructose <=> D-Fructose 1-phosphate. Protein N(pi)-phospho-L-histidine + D-Fructose <=> Protein histidine + D-Fructose 1-phosphate (R03232, EC 2.7.1.202). Catalysed by fructose PTS system EIIBC or EIIC component: SI82_05590.
* alpha-D-Glucose <=> beta-D-Glucose (R01602, EC 5.1.3.3). Catalysed by aldose 1-epimerase: SI82_01090.
* beta-D-Glucose <=> beta-D-Glucose 6-phosphate. ATP + beta-D-Glucose <=> ADP + beta-D-Glucose 6-phosphate (R01600, EC 2.7.1.2). Catalysed by glucokinase: SI82_02920.
* CMP <=> Cytidine. CMP + H2O <=> Cytidine + Orthophosphate (R00511, EC 3.1.3.5, 3.1.3.-). Catalysed by 5'-nucleotidase: SI82_05515; pyrimidine 5'-nucleotidase: SI82_04170.
* Cytidine <=> Uridine. Cytidine + H2O <=> Uridine + Ammonia (R01878, EC 3.5.4.5). Catalysed by cytidine deaminase: SI82_04700.
* Cytidine <=> Cytosine. Cytidine + Orthophosphate <=> Cytosine + alpha-D-Ribose 1-phosphate (R02296, EC 2.4.2.2). Catalysed by pyrimidine-nucleoside phosphorylase: deoA.
* CMP <=> Cytidine. ATP + Cytidine <=> ADP + CMP (R00513, EC 2.7.1.48). Catalysed by uridine kinase: SI82_01455, SI82_03380.
* CMP <=> Cytidine. UTP + Cytidine <=> UDP + CMP (R00516). Catalysed by uridine kinase: SI82_01455, SI82_03380.
* CMP <=> Cytidine. GTP + Cytidine <=> GDP + CMP (R00517, EC 2.7.1.48). Catalysed by uridine kinase: SI82_01455, SI82_03380.
* CMP <=> Cytidine. dATP + Cytidine <=> dADP + CMP (R01548). Catalysed by uridine kinase: SI82_01455, SI82_03380.
* CMP <=> Cytidine. dGTP + Cytidine <=> dGDP + CMP (R02091). Catalysed by uridine kinase: SI82_01455, SI82_03380.
* CMP <=> Cytidine. dCTP + Cytidine <=> dCDP + CMP (R02371). Catalysed by uridine kinase: SI82_01455, SI82_03380.
* CMP <=> Cytidine. dUTP + Cytidine <=> dUDP + CMP (R02372). Catalysed by uridine kinase: SI82_01455, SI82_03380.
* CDP <=> CMP. ATP + CMP <=> ADP + CDP (R00512, EC 2.7.4.25). Catalysed by CMP/dCMP kinase: SI82_05790.
* dUDP <=> dUMP. ATP + dUMP <=> ADP + dUDP (R02098, EC 2.7.4.9). Catalysed by dTMP kinase: SI82_07280.
* dUMP <=> dCMP. dCMP + H2O <=> dUMP + Ammonia (R01663, EC 3.5.4.12). Catalysed by dCMP deaminase: SI82_08600.
* dUTP <=> UTP. UTP + Formate <=> dUTP + CO2 + H2O (R11635, EC 1.1.98.6). Catalysed by ribonucleoside-triphosphate reductase (formate): SI82_09785.
* CTP <=> dCTP. CTP + Formate <=> dCTP + CO2 + H2O (R11636, EC 1.1.98.6). Catalysed by ribonucleoside-triphosphate reductase (formate): SI82_09785.
* Glutaconyl-1-CoA <=> Crotonoyl-CoA. Glutaconyl-1-CoA <=> Crotonoyl-CoA + CO2 (R03028, EC 1.3.8.6, 7.2.4.5). Catalysed by carboxybiotin decarboxylase: SI82_02060.
* L-Serine <=> Dehydroalanine. L-Serine <=> Dehydroalanine + H2O (R00590, EC 4.3.1.17). Catalysed by L-serine dehydratase: SI82_10020, SI82_10025.
* L-Serine <=> 5,10-Methylenetetrahydromethanopterin. L-Serine + 5,6,7,8-Tetrahydromethanopterin <=> 5,10-Methylenetetrahydromethanopterin + Glycine + H2O (R09099, EC 2.1.2.1). Catalysed by glycine hydroxymethyltransferase: glyA.
* Chitobiose <=> N-Acetyl-D-glucosamine. Chitobiose + H2O <=> 2 N-Acetyl-D-glucosamine (R00022, EC 3.2.1.52). Catalysed by beta-N-acetylhexosaminidase: SI82_03470; hexosaminidase: SI82_01860.
* Hydroxyproline <=> L-1-Pyrroline-3-hydroxy-5-carboxylate. Hydroxyproline + NAD+ <=> L-1-Pyrroline-3-hydroxy-5-carboxylate + NADH + H+ (R03291, EC 1.5.1.2). Catalysed by pyrroline-5-carboxylate reductase: SI82_00895.
* Hydroxyproline <=> L-1-Pyrroline-3-hydroxy-5-carboxylate. Hydroxyproline + NADP+ <=> L-1-Pyrroline-3-hydroxy-5-carboxylate + NADPH + H+ (R03293, EC 1.5.1.2). Catalysed by pyrroline-5-carboxylate reductase: SI82_00895.
* alpha-D-Ribose 1-phosphate <=> D-Ribose 5-phosphate (R01057, EC 5.4.2.2, 5.4.2.7). Catalysed by phosphoglucomutase: SI82_04735; phosphopentomutase: SI82_04205.
* UMP <=> Uridine. UMP + H2O <=> Uridine + Orthophosphate (R00963, EC 3.1.3.5, 3.1.3.-). Catalysed by 5'-nucleotidase: SI82_05515; pyrimidine 5'-nucleotidase: SI82_04170.
* UMP <=> Uracil. UMP + Diphosphate <=> Uracil + 5-Phospho-alpha-D-ribose 1-diphosphate (R00966, EC 2.4.2.9). Catalysed by uracil phosphoribosyltransferase: SI82_07335; pyrimidine operon attenuation protein / uracil phosphoribosyltransferase: SI82_05670.
* UMP <=> Uridine. UTP + Uridine <=> UDP + UMP (R00967). Catalysed by uridine kinase: SI82_01455, SI82_03380.
* UMP <=> Uridine. GTP + Uridine <=> GDP + UMP (R00968, EC 2.7.1.48). Catalysed by uridine kinase: SI82_01455, SI82_03380.
* UMP <=> Uridine. ITP + Uridine <=> IDP + UMP (R00970). Catalysed by uridine kinase: SI82_01455, SI82_03380.
* UMP <=> Uridine. dGTP + Uridine <=> dGDP + UMP (R01880). Catalysed by uridine kinase: SI82_01455, SI82_03380.
* UMP <=> Uridine. dTTP + Uridine <=> dTDP + UMP (R02097). Catalysed by uridine kinase: SI82_01455, SI82_03380.
* UMP <=> Uridine. dCTP + Uridine <=> dCDP + UMP (R02327). Catalysed by uridine kinase: SI82_01455, SI82_03380.
* UMP <=> Uridine. dUTP + Uridine <=> dUDP + UMP (R02332). Catalysed by uridine kinase: SI82_01455, SI82_03380.
* Thiamin diphosphate <=> Thiamin monophosphate. Thiamin diphosphate + H2O <=> Thiamin monophosphate + Orthophosphate (R00615, EC 3.6.1.-). Catalysed by ribosome biogenesis GTPase / thiamine phosphate phosphatase: SI82_09035.
* Thiamin diphosphate <=> Thiamin triphosphate. Thiamin diphosphate + ADP <=> Thiamin triphosphate + AMP (R11319, EC 2.7.4.3). Catalysed by adenylate kinase: SI82_00500.
* Inositol 1-phosphate <=> myo-Inositol. Inositol 1-phosphate + H2O <=> myo-Inositol + Orthophosphate (R01185, EC 3.1.3.25). Catalysed by myo-inositol-1(or 4)-monophosphatase: SI82_04625.
* Links Ubiquinol and Ubiquinone. 2 Ubiquinol + Oxygen + 4 H+ <=> 2 Ubiquinone + 2 H2O + 4 H+ (R11325, EC 7.1.1.7). Catalysed by cytochrome bd ubiquinol oxidase subunit I: SI82_00765; cytochrome bd ubiquinol oxidase subunit II: SI82_00770.
* UDP-N-acetylmuramoyl-L-alanyl-gamma-D-glutamyl-meso-2,6-diaminopimelate <=> UDP-N-acetylmuramoyl-L-alanyl-D-glutamyl-6-carboxy-L-lysyl-D-alanyl-D-alanine. ATP + UDP-N-acetylmuramoyl-L-alanyl-gamma-D-glutamyl-meso-2,6-diaminopimelate + D-Alanyl-D-alanine <=> ADP + Orthophosphate + UDP-N-acetylmuramoyl-L-alanyl-D-glutamyl-6-carboxy-L-lysyl-D-alanyl-D-alanine (R04617, EC 6.3.2.10). Catalysed by UDP-N-acetylmuramoyl-tripeptide--D-alanyl-D-alanine ligase: SI82_03140.
* UDP-N-acetylmuramoyl-L-alanyl-D-glutamyl-6-carboxy-L-lysyl-D-alanyl-D-alanine <=> Undecaprenyl-diphospho-N-acetylmuramoyl-L-alanyl-D-glutamyl-meso-2,6-diaminopimeloyl-D-alanyl-D-alanine. UDP-N-acetylmuramoyl-L-alanyl-D-glutamyl-6-carboxy-L-lysyl-D-alanyl-D-alanine + di-trans,poly-cis-Undecaprenyl phosphate <=> UMP + Undecaprenyl-diphospho-N-acetylmuramoyl-L-alanyl-D-glutamyl-meso-2,6-diaminopimeloyl-D-alanyl-D-alanine (R05630, EC 2.7.8.13). Catalysed by phospho-N-acetylmuramoyl-pentapeptide-transferase: SI82_07985.
* Undecaprenyl-diphospho-N-acetylmuramoyl-L-alanyl-D-glutamyl-meso-2,6-diaminopimeloyl-D-alanyl-D-alanine <=> Undecaprenyl-diphospho-N-acetylmuramoyl-(N-acetylglucosamine)-L-alanyl-D-glutamyl-meso-2,6-diaminopimeloyl-D-alanyl-D-alanine. Undecaprenyl-diphospho-N-acetylmuramoyl-L-alanyl-D-glutamyl-meso-2,6-diaminopimeloyl-D-alanyl-D-alanine + UDP-N-acetyl-alpha-D-glucosamine <=> Undecaprenyl-diphospho-N-acetylmuramoyl-(N-acetylglucosamine)-L-alanyl-D-glutamyl-meso-2,6-diaminopimeloyl-D-alanyl-D-alanine + UDP (R05032, EC 2.4.1.227). Catalysed by UDP-N-acetylglucosamine--N-acetylmuramyl-(pentapeptide) pyrophosphoryl-undecaprenol N-acetylglucosamine transferase: SI82_02945.
* Sucrose <=> D-Glucose + D-Fructose. Sucrose + H2O <=> D-Fructose + D-Glucose (R00801, EC 3.2.1.26). Catalysed by beta-fructofuranosidase: SI82_08570.
* alpha,alpha'-Trehalose 6-phosphate <=> D-Glucose. H2O + alpha,alpha'-Trehalose 6-phosphate <=> D-Glucose + D-Glucose 6-phosphate (R00837, EC 3.2.1.93). Catalysed by trehalose-6-phosphate hydrolase: SI82_09750.
* 3-Dehydro-L-gulonate <=> 3-Dehydro-L-gulonate 6-phosphate. 3-Dehydro-L-gulonate + ATP <=> 3-Dehydro-L-gulonate 6-phosphate + ADP (R07127, EC 2.7.1.53). Catalysed by L-xylulokinase: SI82_09505.
* L-Xylulose <=> L-Xylulose 5-phosphate. ATP + L-Xylulose <=> ADP + L-Xylulose 5-phosphate (R01901, EC 2.7.1.53). Catalysed by L-xylulokinase: SI82_09505.
* (Indol-3-yl)acetamide <=> Indole-3-acetate. (Indol-3-yl)acetamide + H2O <=> Indole-3-acetate + Ammonia (R03096, EC 3.5.1.4). Catalysed by amidase: SI82_01595, SI82_04345.
* Nicotinate D-ribonucleotide <=> Nicotinate. Nicotinate D-ribonucleotide + Diphosphate + ADP + Orthophosphate <=> Nicotinate + 5-Phospho-alpha-D-ribose 1-diphosphate + ATP + H2O + H+ (R01724, EC 6.3.4.21). Catalysed by nicotinate phosphoribosyltransferase: SI82_07940.
* Nicotinate D-ribonucleotide <=> Deamino-NAD+. Deamino-NAD+ + H2O <=> AMP + Nicotinate D-ribonucleotide (R03004, EC 3.6.1.22). Catalysed by NAD+ diphosphatase: SI82_09950.
* Nicotinate D-ribonucleotide <=> Nicotinate D-ribonucleoside. Nicotinate D-ribonucleotide + H2O <=> Nicotinate D-ribonucleoside + Orthophosphate (R03346, EC 3.1.3.5). Catalysed by 5'-nucleotidase: SI82_05515.
* Nicotinate D-ribonucleoside <=> Nicotinate. Nicotinate D-ribonucleoside + Orthophosphate <=> Nicotinate + alpha-D-Ribose 1-phosphate + H+ (R02295, EC 2.4.2.1). Catalysed by purine-nucleoside phosphorylase: SI82_04215; purine-nucleoside phosphorylase: SI82_04220.
* dGDP <=> dGTP. dGTP + Pyruvate <=> dGDP + Phosphoenolpyruvate (R01858, EC 2.7.1.40). Catalysed by pyruvate kinase: SI82_04455.
* dGDP <=> dGMP. ATP + dGMP <=> ADP + dGDP (R02090, EC 2.7.4.8). Catalysed by guanylate kinase: SI82_07885.
* dCDP <=> dCMP. ATP + dCMP <=> ADP + dCDP (R01665, EC 2.7.4.25). Catalysed by CMP/dCMP kinase: SI82_05790.
* L-Alanine <=> D-Alanine (R00401, EC 5.1.1.1). Catalysed by alanine racemase: SI82_08540.
* L-Citrulline <=> L-Arginine. L-Arginine + H2O <=> L-Citrulline + Ammonia (R00552, EC 3.5.3.6). Catalysed by arginine deiminase: SI82_02805.
* 4-Guanidinobutanamide <=> 4-Guanidinobutanoate. 4-Guanidinobutanamide + H2O <=> 4-Guanidinobutanoate + Ammonia (R03180, EC 3.5.1.4). Catalysed by amidase: SI82_01595, SI82_04345.
* Pyridoxal phosphate <=> Pyridoxamine phosphate. Pyridoxamine phosphate + H2O + Oxygen <=> Pyridoxal phosphate + Ammonia + Hydrogen peroxide (R00277, EC 1.4.3.5). Catalysed by pyridoxamine 5'-phosphate oxidase: SI82_00695.
* Pyridoxamine phosphate <=> Pyridoxamine. ATP + Pyridoxamine <=> ADP + Pyridoxamine phosphate (R02493, EC 2.7.1.35). Catalysed by pyridoxine kinase: SI82_02175.
* O-Phospho-L-serine <=> L-Cysteine. O-Phospho-L-serine + Hydrogen sulfide <=> L-Cysteine + Orthophosphate (R07274, EC 2.5.1.47). Catalysed by cysteine synthase: SI82_07820.
* Thymine <=> Thymidine. Thymidine + Orthophosphate <=> Thymine + 2-Deoxy-D-ribose 1-phosphate (R01570, EC 2.4.2.2). Catalysed by pyrimidine-nucleoside phosphorylase: deoA.
* Thymidine <=> dTMP. ATP + Thymidine <=> ADP + dTMP (R01567, EC 2.7.1.21). Catalysed by thymidine kinase: SI82_05125.
* Thymidine <=> dTMP. dTMP + H2O <=> Thymidine + Orthophosphate (R01569, EC 3.1.3.5, 3.1.3.-). Catalysed by 5'-nucleotidase: SI82_05515; pyrimidine 5'-nucleotidase: SI82_04170.
* 3-Hydroxypimeloyl-CoA <=> 3-Oxopimeloyl-CoA. 3-Hydroxypimeloyl-CoA + NAD+ <=> 3-Oxopimeloyl-CoA + NADH + H+ (R05305, EC 1.1.1.35). Catalysed by 3-hydroxyacyl-CoA dehydrogenase: SI82_03620.
* 3-Oxopimeloyl-CoA <=> Glutaryl-CoA. 3-Oxopimeloyl-CoA + CoA <=> Glutaryl-CoA + Acetyl-CoA (R05586, EC 2.3.1.16). Catalysed by acetyl-CoA acyltransferase: SI82_03625.
* Biotin <=> Biotinyl-5'-AMP. ATP + Biotin <=> Diphosphate + Biotinyl-5'-AMP (R01074, EC 6.3.4.15). Catalysed by BirA family transcriptional regulator, biotin operon repressor / biotin---[acetyl-CoA-carboxylase] ligase: SI82_03405.
* Biotinyl-5'-AMP <=> Holo-[carboxylase]. Biotinyl-5'-AMP + Apo-[carboxylase] <=> AMP + Holo-[carboxylase] (R05145, EC 6.3.4.15). Catalysed by BirA family transcriptional regulator, biotin operon repressor / biotin---[acetyl-CoA-carboxylase] ligase: SI82_03405.
* HCO3- <=> CO2. HCO3- + H+ <=> CO2 + H2O (R10092, EC 4.2.1.1). Catalysed by carbonic anhydrase: SI82_09265.
* Starch <=> Dextrin. Starch <=> Dextrin + Maltose (R02112, EC 3.2.1.133). Catalysed by cyclomaltodextrinase / maltogenic alpha-amylase / neopullulanase: SI82_03760.
* Starch <=> Cyclomaltodextrin (R11260, EC 2.4.1.19). Catalysed by cyclomaltodextrin glucanotransferase: SI82_03765.
* Cyclomaltodextrin <=> Maltodextrin. Cyclomaltodextrin + H2O <=> Maltodextrin (R03122, EC 3.2.1.54). Catalysed by cyclomaltodextrinase / maltogenic alpha-amylase / neopullulanase: SI82_03760.
* Maltodextrin <=> Maltose. Maltodextrin + H2O <=> Maltose (R11262, EC 3.2.1.133). Catalysed by cyclomaltodextrinase / maltogenic alpha-amylase / neopullulanase: SI82_03760.
* Maltose <=> D-Glucose. Amylose + n D-Glucose <=> n Maltose (R05196, EC 2.4.1.25). Catalysed by 4-alpha-glucanotransferase: SI82_03815.
* Tetrahydrobiopterin <=> 7,8-Dihydrobiopterin. Tetrahydrobiopterin + NADP+ <=> 7,8-Dihydrobiopterin + NADPH + H+ (R11765, EC 1.5.1.3). Catalysed by dihydrofolate reductase: SI82_05465.
* N-Acetylneuraminate <=> N-Acetyl-D-mannosamine. N-Acetylneuraminate <=> N-Acetyl-D-mannosamine + Pyruvate (R01811, EC 4.1.3.3). Catalysed by N-acetylneuraminate lyase: SI82_09105.
